One subsystem of Unconfirmed_Organism:_Clostridioides_difficile_630_SEED_model (opencobra/COBRA.papers), a genome-scale metabolic model of Clostridioides difficile 630: 19 reactions and 23 genes.
The model file names no subsystems; reactions are grouped by the subsystem or pathway that their identifiers have in BiGG, VMH, KEGG or MetaCyc, so a group may be only a fragment of its pathway.

- H2O + O2 + 1-Methylnicotinamide ⇌ H2O2 + H+ + 1-Methyl-4-pyridone-3-carboximide in the cytosol_0. Aldehyde:oxygen oxidoreductase (EC 1.2.3.1), encoded by WP_011861447.1 or WP_009897245.1 or WP_011861444.1.
- H2O + O2 + 1-Methylnicotinamide ⇌ H2O2 + H+ + N'-Methyl-2-pyridone-5-carboxamide in the cytosol_0. Aldehyde:oxygen oxidoreductase (EC 1.2.3.1), encoded by WP_011861447.1 or WP_011861444.1 or WP_009897245.1.
- ATP + NAD ⇌ NADP + ADP + H+ in the cytosol_0. ATP:NAD+ 2'-phosphotransferase (EC 2.7.1.23), encoded by CDIF630_RS05995.
- H2O + 2,6-Dihydroxypseudooxynicotine ⇌ H+ + 2,6-Dihydroxypyridine + 4-Methylaminobutyrate in the cytosol_0. 2,6-dihydroxypseudooxynicotinehydrolase (EC 3.7.1.-, 3.7.1.19), encoded by CDIF630_RS18745.
- O2 + L-Aspartate → H2O2 + H+ + Iminoaspartate in the cytosol_0. L aspartate oxygen oxidoreductase (EC 1.4.3.16), encoded by KNZ77_RS11635 or CDIF630_RS13140.
- Glycerone-phosphate + Iminoaspartate → 2 H2O + Phosphate + Quinolinate in the cytosol_0. glycerone phosphate iminosuccinate alkyltransferase cyclizing (EC 2.5.1.72), encoded by CDIF630_RS13145.
- H+ + PRPP + Quinolinate → CO2 + PPi + Nicotinate ribonucleotide in the cytosol_0. Nicotinate nucleotide pyrophosphate phosphoribosyltransferase carboxylating (EC 2.4.2.19), encoded by CDIF630_RS13135 or (CDIF630_RS12935 or KNZ77_RS11435).
- H2O + Nicotinate ribonucleotide → Phosphate + Nicotinate D-ribonucleoside in the cytosol_0. Nicotinate D-ribonucleotide phosphohydrolase (EC 3.1.3.5), encoded by CDIF630_RS14010.
- Phosphate + Nicotinate D-ribonucleoside ⇌ H+ + Niacin + Ribose 1-phosphate in the cytosol_0. Nicotinate D-ribonucleoside:orthophosphate ribosyltransferase (EC 2.4.2.1), encoded by CDIF630_RS06935 or WP_011861146.1.
- PPi + Nicotinate ribonucleotide ⇌ PRPP + Niacin in the cytosol_0. Nicotinate D ribonucleotide diphosphate phosphoribosyltransferase (EC 2.4.2.11), encoded by KNZ77_RS17825 or CDIF630_RS19365.
- Phosphate + N-Ribosylnicotinamide ⇌ H+ + Nicotinamide + Ribose 1-phosphate in the cytosol_0. N-Ribosylnicotinamide:orthophosphate ribosyltransferase (EC 2.4.2.1), encoded by CDIF630_RS06935 or WP_011861146.1.
- H2O + Nicotinamide → NH3 + Niacin in the cytosol_0. Nicotinamide amidohydrolase (EC 3.5.1.19, 3.5.1.4), encoded by CDIF630_RS07900.
- H2O + Nicotinamide ribonucleotide ⇌ NH3 + Nicotinate ribonucleotide in the cytosol_0. Nicotinamide-D-ribonucleotide amidohydrolase (EC 3.5.1.42), encoded by CDIF630_RS17495.
- ATP + Nicotinate ribonucleotide ⇌ PPi + Deamido-NAD in the cytosol_0. ATP:nicotinamide-nucleotide adenylyltransferase (EC 2.7.7.1, 2.7.7.18), encoded by CDIF630_RS13945 or KNZ77_RS13740 or CDIF630_RS13945.
- H2O + ATP + L-Glutamine + Deamido-NAD → NAD + PPi + AMP + L-Glutamate + 2 H+ in the cytosol_0. Deamido-NAD+:L-glutamine amido-ligase (AMP-forming) (EC 6.3.5.1), encoded by WP_011860677.1.
- ATP + NH3 + Deamido-NAD → NAD + PPi + AMP + 2 H+ in the cytosol_0. deamido NAD plus ammonia ligase AMP forming (EC 6.3.1.5, 6.3.5.1), encoded by CDIF630_RS04645 or WP_011860677.1.
- H2O + Nicotinamide ribonucleotide → Phosphate + N-Ribosylnicotinamide in the cytosol_0. Nicotinamide ribonucleotide phosphohydrolase (EC 3.1.3.5), encoded by CDIF630_RS14010.
- ATP + N-Ribosylnicotinamide ⇌ ADP + H+ + Nicotinamide ribonucleotide in the cytosol_0. ATP:N-ribosylnicotinamide 5'-phosphotransferase (EC 2.7.1.22), encoded by CDIF630_RS07445.
- ATP + Nicotinamide ribonucleotide ⇌ NAD + PPi in the cytosol_0. ATP:nicotinamide-nucleotide adenylyltransferase (EC 2.7.7.1, 2.7.7.18), encoded by KNZ77_RS13740 or CDIF630_RS13945.

Genes: CDIF630_RS13145, WP_011861447.1, WP_009897245.1, WP_011861444.1, CDIF630_RS14010, WP_011860677.1, CDIF630_RS17495, CDIF630_RS13135, CDIF630_RS12935, KNZ77_RS11435, CDIF630_RS07900, CDIF630_RS13945, KNZ77_RS13740, CDIF630_RS06935, WP_011861146.1, KNZ77_RS17825, CDIF630_RS19365, CDIF630_RS07445, CDIF630_RS05995, CDIF630_RS18745, KNZ77_RS11635, CDIF630_RS13140, CDIF630_RS04645

Subsystem: Nicotinate and nicotinamide metabolism